Pathway: Biosynthesis of nucleotide sugars - Rickettsia rickettsii Sheila Smith
KEGG pathway rri01250
Organism: Rickettsia rickettsii Sheila Smith (Prokaryotes > Bacteria > Alphaproteobacteria > Rickettsia)
Genes are placed on KEGG's reference pathway by orthology. The organism may not use every step.
Class: Pathway map

CMP-KDO biosynthesis, ribulose-5P => CMP-KDO (module M00063, partly present)
Step 1: D-Ribulose 5-phosphate => D-Arabinose 5-phosphate. D-Arabinose 5-phosphate <=> D-Ribulose 5-phosphate (R01530, EC 5.3.1.13). Catalysed by arabinose-5-phosphate isomerase: A1G_03760.
Step 2: D-Arabinose 5-phosphate => 3-Deoxy-D-manno-octulosonate 8-phosphate. 3-Deoxy-D-manno-octulosonate 8-phosphate + Orthophosphate <=> Phosphoenolpyruvate + D-Arabinose 5-phosphate + H2O (R03254, EC 2.5.1.55). Catalysed by 2-dehydro-3-deoxyphosphooctonate aldolase (KDO 8-P synthase): A1G_00560.
Step 3: 3-Deoxy-D-manno-octulosonate 8-phosphate => 3-Deoxy-D-manno-octulosonate. Reaction R03350. No gene is listed for this step.
Step 4: 3-Deoxy-D-manno-octulosonate => CMP-3-deoxy-D-manno-octulosonate. CTP + 3-Deoxy-D-manno-octulosonate <=> Diphosphate + CMP-3-deoxy-D-manno-octulosonate (R03351, EC 2.7.7.38). Catalysed by 3-deoxy-manno-octulosonate cytidylyltransferase (CMP-KDO synthetase): A1G_02975.

GDP-Man biosynthesis, Man => GDP-Man (module M01015, partly present)
Step 1: D-Mannose => D-Mannose 6-phosphate. Reaction R01326. No gene is listed for this step.
Step 2: D-Mannose 6-phosphate <=> D-Mannose 1-phosphate (R01818, EC 5.4.2.8). Catalysed by phosphomannomutase: A1G_03735.
Step 3: D-Mannose 1-phosphate => GDP-mannose. GTP + D-Mannose 1-phosphate <=> Diphosphate + GDP-mannose (R00885, EC 2.7.7.13). Catalysed by mannose-1-phosphate guanylyltransferase: A1G_05745.

Further reactions
* N-Acetyl-alpha-D-glucosamine 1-phosphate => UDP-N-acetyl-alpha-D-glucosamine. UTP + N-Acetyl-alpha-D-glucosamine 1-phosphate <=> Diphosphate + UDP-N-acetyl-alpha-D-glucosamine (R00416, EC 2.7.7.23). Catalysed by UDP-N-acetylglucosamine pyrophosphorylase: A1G_04405.
* UDP-N-acetyl-alpha-D-glucosamine => UDP-N-acetyl-3-(1-carboxyvinyl)-D-glucosamine. Phosphoenolpyruvate + UDP-N-acetyl-alpha-D-glucosamine <=> UDP-N-acetyl-3-(1-carboxyvinyl)-D-glucosamine + Orthophosphate (R00660, EC 2.5.1.7). Catalysed by UDP-N-acetylglucosamine 1-carboxyvinyltransferase: A1G_04875.
* UDP-N-acetyl-3-(1-carboxyvinyl)-D-glucosamine => UDP-N-acetylmuramate. UDP-N-acetylmuramate + NAD+ <=> UDP-N-acetyl-3-(1-carboxyvinyl)-D-glucosamine + NADH + H+ (R03191, EC 1.3.1.98). Catalysed by UDP-N-acetylmuramate dehydrogenase: murB (A1G_01905).
* UDP-N-acetyl-3-(1-carboxyvinyl)-D-glucosamine => UDP-N-acetylmuramate. UDP-N-acetylmuramate + NADP+ <=> UDP-N-acetyl-3-(1-carboxyvinyl)-D-glucosamine + NADPH + H+ (R03192, EC 1.3.1.98). Catalysed by UDP-N-acetylmuramate dehydrogenase: murB.
* dTDP-4-dehydro-beta-L-rhamnose => dTDP-L-rhamnose. dTDP-L-rhamnose + NADP+ <=> dTDP-4-dehydro-beta-L-rhamnose + NADPH + H+ (R02777, EC 1.1.1.133). Catalysed by dTDP-4-dehydrorhamnose reductase: A1G_02590.
* UDP-2-acetamido-2,6-dideoxy-beta-L-talose <=> UDP-N-acetyl-beta-L-fucosamine (R10676, EC 5.1.3.28). Catalysed by UDP-N-acetyl-L-fucosamine synthase: A1G_02600.
* UDP-glucose => UDP-glucuronate. UDP-glucose + H2O + 2 NAD+ <=> UDP-glucuronate + 2 NADH + 2 H+ (R00286, EC 1.1.1.22). Catalysed by UDPglucose 6-dehydrogenase: A1G_06645.
* UDP-N-acetyl-alpha-D-glucosamine <=> UDP-N-acetyl-D-mannosamine (R00420, EC 5.1.3.14). Catalysed by UDP-N-acetylglucosamine 2-epimerase (non-hydrolysing): A1G_02600.
* UDP-glucose <=> UDP-alpha-D-galactose (R00291, EC 5.1.3.2). Catalysed by UDP-glucose 4-epimerase: A1G_02595.
